Redox Metabolism in an organism or community that the file does not name
Subsystem of SRR9206423.asm1 (Gibbons-Lab/2021_microbiome_course_data), a genome-scale metabolic model of an organism or community that the file does not name. It holds 7 reactions and 7 genes.
The model file names no subsystems; reactions are grouped by the subsystem or pathway that their identifiers have in BiGG, VMH, KEGG or MetaCyc, so a group may be only a fragment of its pathway.

1. Aldehyde dehydrogenase  formaldehyde  NAD (ALDD1), EC 1.2.1.46
   Formaldehyde + H2O + NAD+ → Formate + 2 H+ + NADH  (cytosol)
   Genes: k141_113_4 or k141_98_116

2. CYTBD2
   2 H+ [cytosol] + Menaquinol 8 [cytosol] + 0.5 O2 [cytosol] → H2O [cytosol] + 2 H+ [extracellular space] + Menaquinone 8 [cytosol]
   Genes: k141_96_64

3. MYCTR
   2 Mycothiol (reduced) + NADP+ ⇌ H+ + Mycothiol (oxidized - dimer) + NADPH  (cytosol)
   Genes: k141_69_31

4. MYCTR2
   Oxidized glutathione + 2 Mycothiol (reduced) → 2 Reduced glutathione + Mycothiol (oxidized - dimer)  (cytosol)
   Genes: k141_69_31

5. Nitronate Monooxygenase (NMO)
   Ethanolamine + Reduced FMN + O2 → Acetaldehyde + FMN C17H19N4O9P + Nitrite + 6 H+  (cytosol)
   Genes: k141_56_5 or k141_69_44

6. CMCBTFL
   Carboxymycobactin T (R=8 carbon, final carbon is carboxyl group) [cytosol] + Iron (Fe3+) [extracellular space] → Iron(III) chelated carboxymycobactin T (R=8 carbon, final carbon is carboxyl group) [cytosol]
   Genes: k141_11_29

7. CMCBTFU
   Iron(III) chelated carboxymycobactin T (R=8 carbon, final carbon is carboxyl group) → Carboxymycobactin T (R=8 carbon, final carbon is carboxyl group) + Iron (Fe3+) + H+  (cytosol)
   Genes: k141_11_29

Genes: k141_113_4, k141_98_116, k141_11_29, k141_96_64, k141_69_31, k141_56_5, k141_69_44